Pathway: Biosynthesis of amino acids - Streptomyces olivoreticuli
KEGG pathway sov01230
Organism: Streptomyces olivoreticuli (Prokaryotes > Bacteria > Actinomycetota > Streptomyces)
Genes are placed on KEGG's reference pathway by orthology. The organism may not use every step.
Class: Pathway map

Valine/isoleucine biosynthesis, pyruvate => valine / 2-oxobutanoate => isoleucine (module M00019, complete in this genome)
1) Pyruvate => (S)-2-Acetolactate. (S)-2-Acetolactate + CO2 <=> 2 Pyruvate (R00226, EC 2.2.1.6). Catalysed by acetolactate synthase I/II/III large subunit: QZH56_08955, QZH56_34400, QZH56_35860; acetolactate synthase I/III small subunit: ilvN (QZH56_08950).
2) (S)-2-Acetolactate <=> 3-Hydroxy-3-methyl-2-oxobutanoic acid (R05071, EC 1.1.1.86). Catalysed by ketol-acid reductoisomerase: ilvC (QZH56_08945).
3) 3-Hydroxy-3-methyl-2-oxobutanoic acid => (R)-2,3-Dihydroxy-3-methylbutanoate. (R)-2,3-Dihydroxy-3-methylbutanoate + NADP+ <=> 3-Hydroxy-3-methyl-2-oxobutanoic acid + NADPH + H+ (R04440, EC 1.1.1.86). Catalysed by ketol-acid reductoisomerase: ilvC.
  Alternative to steps 2-3: (S)-2-Acetolactate => (R)-2,3-Dihydroxy-3-methylbutanoate. (R)-2,3-Dihydroxy-3-methylbutanoate + NADP+ <=> (S)-2-Acetolactate + NADPH + H+ (R04439, EC 1.1.1.86). Catalysed by ketol-acid reductoisomerase: ilvC.
4) (R)-2,3-Dihydroxy-3-methylbutanoate => 3-Methyl-2-oxobutanoic acid. (R)-2,3-Dihydroxy-3-methylbutanoate <=> 3-Methyl-2-oxobutanoic acid + H2O (R04441, EC 4.2.1.9). Catalysed by dihydroxy-acid dehydratase: ilvD (QZH56_14615).
5) 3-Methyl-2-oxobutanoic acid <=> L-Valine. L-Valine + 2-Oxoglutarate <=> 3-Methyl-2-oxobutanoic acid + L-Glutamate (R01214, EC 2.6.1.42). Catalysed by branched-chain amino acid aminotransferase: QZH56_08870, QZH56_29775.
6) New starting compound: 2-Oxobutanoate => (S)-2-Aceto-2-hydroxybutanoate. Pyruvate + 2-Oxobutanoate <=> (S)-2-Aceto-2-hydroxybutanoate + CO2 (R08648, EC 2.2.1.6). Catalysed by acetolactate synthase I/II/III large subunit: QZH56_08955, QZH56_34400, QZH56_35860; acetolactate synthase I/III small subunit: ilvN.
7) (S)-2-Aceto-2-hydroxybutanoate <=> (R)-3-Hydroxy-3-methyl-2-oxopentanoate (R05069, EC 1.1.1.86). Catalysed by ketol-acid reductoisomerase: ilvC.
8) (R)-3-Hydroxy-3-methyl-2-oxopentanoate => (R)-2,3-Dihydroxy-3-methylpentanoate. (R)-2,3-Dihydroxy-3-methylpentanoate + NADP+ <=> (R)-3-Hydroxy-3-methyl-2-oxopentanoate + NADPH + H+ (R05068, EC 1.1.1.86). Catalysed by ketol-acid reductoisomerase: ilvC.
9) (R)-2,3-Dihydroxy-3-methylpentanoate => (S)-3-Methyl-2-oxopentanoic acid. (R)-2,3-Dihydroxy-3-methylpentanoate <=> (S)-3-Methyl-2-oxopentanoic acid + H2O (R05070, EC 4.2.1.9). Catalysed by dihydroxy-acid dehydratase: ilvD.
10) (S)-3-Methyl-2-oxopentanoic acid <=> L-Isoleucine. L-Isoleucine + 2-Oxoglutarate <=> (S)-3-Methyl-2-oxopentanoic acid + L-Glutamate (R02199, EC 2.6.1.42). Catalysed by branched-chain amino acid aminotransferase: QZH56_08870, QZH56_29775.

Lysine biosynthesis, succinyl-DAP pathway, aspartate => lysine (module M00016, complete in this genome)
1) L-Aspartate => 4-Phospho-L-aspartate. ATP + L-Aspartate <=> ADP + 4-Phospho-L-aspartate (R00480, EC 2.7.2.4). Catalysed by aspartate kinase: QZH56_02250, QZH56_09110, QZH56_16335.
2) 4-Phospho-L-aspartate => L-Aspartate 4-semialdehyde. L-Aspartate 4-semialdehyde + Orthophosphate + NADP+ <=> 4-Phospho-L-aspartate + NADPH + H+ (R02291, EC 1.2.1.11). Catalysed by aspartate-semialdehyde dehydrogenase: QZH56_09115, QZH56_16330, QZH56_24015.
3) L-Aspartate 4-semialdehyde => (2S,4S)-4-Hydroxy-2,3,4,5-tetrahydrodipicolinate. L-Aspartate 4-semialdehyde + Pyruvate <=> (2S,4S)-4-Hydroxy-2,3,4,5-tetrahydrodipicolinate + H2O (R10147, EC 4.3.3.7). Catalysed by 4-hydroxy-tetrahydrodipicolinate synthase: QZH56_04395, QZH56_05105, dapA (QZH56_07995), dapA (QZH56_27740), QZH56_33210.
4) (2S,4S)-4-Hydroxy-2,3,4,5-tetrahydrodipicolinate => 2,3,4,5-Tetrahydrodipicolinate. 2,3,4,5-Tetrahydrodipicolinate + NAD+ + H2O <=> (2S,4S)-4-Hydroxy-2,3,4,5-tetrahydrodipicolinate + NADH + H+ (R04198, EC 1.17.1.8). Catalysed by 4-hydroxy-tetrahydrodipicolinate reductase: dapB (QZH56_08020). Alternatively: 2,3,4,5-Tetrahydrodipicolinate + NADP+ + H2O <=> (2S,4S)-4-Hydroxy-2,3,4,5-tetrahydrodipicolinate + NADPH + H+ (R04199, EC 1.17.1.8). Catalysed by 4-hydroxy-tetrahydrodipicolinate reductase: dapB.
5) 2,3,4,5-Tetrahydrodipicolinate => N-Succinyl-2-L-amino-6-oxoheptanedioate. Succinyl-CoA + 2,3,4,5-Tetrahydrodipicolinate + H2O <=> CoA + N-Succinyl-2-L-amino-6-oxoheptanedioate (R04365, EC 2.3.1.117). Catalysed by 2,3,4,5-tetrahydropyridine-2,6-dicarboxylate N-succinyltransferase: dapD (QZH56_27735).
6) N-Succinyl-2-L-amino-6-oxoheptanedioate => N-Succinyl-LL-2,6-diaminoheptanedioate. N-Succinyl-LL-2,6-diaminoheptanedioate + 2-Oxoglutarate <=> N-Succinyl-2-L-amino-6-oxoheptanedioate + L-Glutamate (R04475, EC 2.6.1.17). Catalysed by acetylornithine/N-succinyldiaminopimelate aminotransferase: QZH56_05065, QZH56_29610; N-succinyldiaminopimelate aminotransferase: QZH56_30165.
7) N-Succinyl-LL-2,6-diaminoheptanedioate => LL-2,6-Diaminoheptanedioate. N-Succinyl-LL-2,6-diaminoheptanedioate + H2O <=> Succinate + LL-2,6-Diaminoheptanedioate (R02734, EC 3.5.1.18). Catalysed by succinyl-diaminopimelate desuccinylase: dapE (QZH56_11030).
8) LL-2,6-Diaminoheptanedioate <=> meso-2,6-Diaminoheptanedioate (R02735, EC 5.1.1.7). Catalysed by diaminopimelate epimerase: dapF (QZH56_07775), dapF (QZH56_16245).
9) meso-2,6-Diaminoheptanedioate => L-Lysine. meso-2,6-Diaminoheptanedioate <=> L-Lysine + CO2 (R00451, EC 4.1.1.20). Catalysed by diaminopimelate decarboxylase: lysA (QZH56_06180), lysA (QZH56_09910), QZH56_22015, QZH56_28630.

Histidine biosynthesis, PRPP => histidine (module M00026, complete in this genome)
1) 5-Phospho-alpha-D-ribose 1-diphosphate => 1-(5-Phospho-D-ribosyl)-ATP. 1-(5-Phospho-D-ribosyl)-ATP + Diphosphate <=> ATP + 5-Phospho-alpha-D-ribose 1-diphosphate (R01071, EC 2.4.2.17). Catalysed by ATP phosphoribosyltransferase: hisG (QZH56_30680).
2) 1-(5-Phospho-D-ribosyl)-ATP => Phosphoribosyl-AMP. 1-(5-Phospho-D-ribosyl)-ATP + H2O <=> Phosphoribosyl-AMP + Diphosphate (R04035, EC 3.6.1.31). Catalysed by phosphoribosyl-ATP pyrophosphohydrolase: QZH56_30675.
3) Phosphoribosyl-AMP => 5-(5-Phospho-D-ribosylaminoformimino)-1-(5-phosphoribosyl)-imidazole-4-carboxamide. Phosphoribosyl-AMP + H2O <=> 5-(5-Phospho-D-ribosylaminoformimino)-1-(5-phosphoribosyl)-imidazole-4-carboxamide (R04037, EC 3.5.4.19). Catalysed by phosphoribosyl-AMP cyclohydrolase: hisI (QZH56_27195).
4) 5-(5-Phospho-D-ribosylaminoformimino)-1-(5-phosphoribosyl)-imidazole-4-carboxamide <=> N-(5'-Phospho-D-1'-ribulosylformimino)-5-amino-1-(5''-phospho-D-ribosyl)-4-imidazolecarboxamide (R04640, EC 5.3.1.16). Catalysed by phosphoribosyl isomerase A: priA (QZH56_27170).
5) N-(5'-Phospho-D-1'-ribulosylformimino)-5-amino-1-(5''-phospho-D-ribosyl)-4-imidazolecarboxamide => D-erythro-1-(Imidazol-4-yl)glycerol 3-phosphate. N-(5'-Phospho-D-1'-ribulosylformimino)-5-amino-1-(5''-phospho-D-ribosyl)-4-imidazolecarboxamide + L-Glutamine <=> D-erythro-1-(Imidazol-4-yl)glycerol 3-phosphate + 1-(5'-Phosphoribosyl)-5-amino-4-imidazolecarboxamide + L-Glutamate (R04558, EC 4.3.2.10). Catalysed by imidazole glycerol-phosphate synthase subunit HisF: hisF (QZH56_27180); imidazole glycerol-phosphate synthase subunit HisH: hisH (QZH56_27165).
6) D-erythro-1-(Imidazol-4-yl)glycerol 3-phosphate => 3-(Imidazol-4-yl)-2-oxopropyl phosphate. D-erythro-1-(Imidazol-4-yl)glycerol 3-phosphate <=> 3-(Imidazol-4-yl)-2-oxopropyl phosphate + H2O (R03457, EC 4.2.1.19). Catalysed by imidazoleglycerol-phosphate dehydratase: hisB (QZH56_27155).
7) 3-(Imidazol-4-yl)-2-oxopropyl phosphate => L-Histidinol phosphate. L-Histidinol phosphate + 2-Oxoglutarate <=> 3-(Imidazol-4-yl)-2-oxopropyl phosphate + L-Glutamate (R03243, EC 2.6.1.9). Catalysed by histidinol-phosphate aminotransferase: hisC (QZH56_17460), QZH56_27150, cobC (QZH56_27805).
8) L-Histidinol phosphate => L-Histidinol. L-Histidinol phosphate + H2O <=> L-Histidinol + Orthophosphate (R03013, EC 3.1.3.15). Catalysed by histidinol-phosphatase: hisN (QZH56_10610).
9) L-Histidinol => L-Histidinal. L-Histidinol + NAD+ <=> L-Histidinal + NADH + H+ (R03012, EC 1.1.1.23). Catalysed by histidinol dehydrogenase: hisD (QZH56_27145).
10) L-Histidinal => L-Histidine. L-Histidinal + H2O + NAD+ <=> L-Histidine + NADH + H+ (R01163, EC 1.1.1.23). Catalysed by histidinol dehydrogenase: hisD.

Glycolysis, core module involving three-carbon compounds (module M00002, complete in this genome)
1) Glycerone phosphate <=> D-Glyceraldehyde 3-phosphate. D-Glyceraldehyde 3-phosphate <=> Glycerone phosphate (R01015, EC 5.3.1.1). Catalysed by triosephosphate isomerase (TIM): tpiA (QZH56_27610).
2) D-Glyceraldehyde 3-phosphate <=> 3-Phospho-D-glyceroyl phosphate. D-Glyceraldehyde 3-phosphate + Orthophosphate + NAD+ <=> 3-Phospho-D-glyceroyl phosphate + NADH + H+ (R01061, EC 1.2.1.12). Catalysed by glyceraldehyde 3-phosphate dehydrogenase (phosphorylating): gap (QZH56_27600), QZH56_34575.
3) 3-Phospho-D-glyceroyl phosphate <=> 3-Phospho-D-glycerate. ATP + 3-Phospho-D-glycerate <=> ADP + 3-Phospho-D-glyceroyl phosphate (R01512, EC 2.7.2.3). Catalysed by phosphoglycerate kinase: QZH56_27605.
4) 3-Phospho-D-glycerate <=> 2-Phospho-D-glycerate. 2-Phospho-D-glycerate <=> 3-Phospho-D-glycerate (R01518, EC 5.4.2.11). Catalysed by 2,3-bisphosphoglycerate-dependent phosphoglycerate mutase: QZH56_13665.
5) 2-Phospho-D-glycerate <=> Phosphoenolpyruvate. 2-Phospho-D-glycerate <=> Phosphoenolpyruvate + H2O (R00658, EC 4.2.1.11). Catalysed by enolase 1/2/3: eno (QZH56_21915).
6) Phosphoenolpyruvate => Pyruvate. ATP + Pyruvate <=> ADP + Phosphoenolpyruvate (R00200, EC 2.7.1.40). Catalysed by pyruvate kinase: pyk (QZH56_09535), pyk (QZH56_27365).

Threonine biosynthesis, aspartate => homoserine => threonine (module M00018, complete in this genome)
1) L-Aspartate => 4-Phospho-L-aspartate. Reaction R00480 (QZH56_02250, QZH56_09110, QZH56_16335), as in step 1 of module M00016.
2) 4-Phospho-L-aspartate => L-Aspartate 4-semialdehyde. Reaction R02291 (QZH56_09115, QZH56_16330, QZH56_24015), as in step 2 of module M00016.
3) L-Aspartate 4-semialdehyde => L-Homoserine. L-Homoserine + NAD+ <=> L-Aspartate 4-semialdehyde + NADH + H+ (R01773, EC 1.1.1.3). Catalysed by homoserine dehydrogenase: QZH56_09905. Alternatively: L-Homoserine + NADP+ <=> L-Aspartate 4-semialdehyde + NADPH + H+ (R01775, EC 1.1.1.3). Catalysed by homoserine dehydrogenase: QZH56_09905.
4) L-Homoserine => O-Phospho-L-homoserine. ATP + L-Homoserine <=> ADP + O-Phospho-L-homoserine (R01771, EC 2.7.1.39). Catalysed by homoserine kinase: thrB (QZH56_09895).
5) O-Phospho-L-homoserine => L-Threonine. O-Phospho-L-homoserine + H2O <=> L-Threonine + Orthophosphate (R01466, EC 4.2.3.1). Catalysed by threonine synthase: thrC (QZH56_09900), thrC (QZH56_13365).

Ornithine biosynthesis, glutamate => ornithine (module M00028, complete in this genome)
1) L-Glutamate => N-Acetyl-L-glutamate. Acetyl-CoA + L-Glutamate <=> CoA + N-Acetyl-L-glutamate (R00259, EC 2.3.1.1). Catalysed by amino-acid N-acetyltransferase: QZH56_14730; glutamate N-acetyltransferase / amino-acid N-acetyltransferase: argJ (QZH56_29600), argJ (QZH56_31595); N-acetylglutamate synthase: QZH56_11055.
2) N-Acetyl-L-glutamate => N-Acetyl-L-glutamate 5-phosphate. ATP + N-Acetyl-L-glutamate <=> ADP + N-Acetyl-L-glutamate 5-phosphate (R02649, EC 2.7.2.8). Catalysed by acetylglutamate kinase: argB (QZH56_29605).
3) N-Acetyl-L-glutamate 5-phosphate => N-Acetyl-L-glutamate 5-semialdehyde. N-Acetyl-L-glutamate 5-semialdehyde + Orthophosphate + NADP+ <=> N-Acetyl-L-glutamate 5-phosphate + NADPH + H+ (R03443, EC 1.2.1.38). Catalysed by N-acetyl-gamma-glutamyl-phosphate reductase: argC (QZH56_29590).
4) N-Acetyl-L-glutamate 5-semialdehyde => N-Acetylornithine. N-Acetylornithine + 2-Oxoglutarate <=> N-Acetyl-L-glutamate 5-semialdehyde + L-Glutamate (R02283, EC 2.6.1.11). Catalysed by acetylornithine/N-succinyldiaminopimelate aminotransferase: QZH56_05065, QZH56_29610.
5) N-Acetylornithine => L-Ornithine. N-Acetylornithine + L-Glutamate <=> L-Ornithine + N-Acetyl-L-glutamate (R02282, EC 2.3.1.35). Catalysed by glutamate N-acetyltransferase / amino-acid N-acetyltransferase: argJ.

Pentose phosphate pathway, non-oxidative phase, fructose-6P => ribose-5P (module M00007, complete in this genome)
1) D-Fructose 6-phosphate + D-Glyceraldehyde 3-phosphate <=> D-Erythrose 4-phosphate + D-Xylulose 5-phosphate (R01067, EC 2.2.1.1). Catalysed by transketolase: QZH56_04665, QZH56_15310, QZH56_15315, tkt (QZH56_27655).
2) D-Erythrose 4-phosphate + D-Fructose 6-phosphate <=> Sedoheptulose 7-phosphate + D-Glyceraldehyde 3-phosphate. Sedoheptulose 7-phosphate + D-Glyceraldehyde 3-phosphate <=> D-Erythrose 4-phosphate + D-Fructose 6-phosphate (R08575, EC 2.2.1.2). Catalysed by transaldolase: tal (QZH56_27650).
3) Sedoheptulose 7-phosphate + D-Glyceraldehyde 3-phosphate <=> D-Ribose 5-phosphate + D-Xylulose 5-phosphate (R01641, EC 2.2.1.1). Catalysed by transketolase: QZH56_04665, QZH56_15310, QZH56_15315, tkt.
4) D-Xylulose 5-phosphate <=> D-Ribulose 5-phosphate. D-Ribulose 5-phosphate <=> D-Xylulose 5-phosphate (R01529, EC 5.1.3.1). Catalysed by ribulose-phosphate 3-epimerase: rpe (QZH56_30155).
5) D-Ribulose 5-phosphate <=> D-Ribose 5-phosphate. D-Ribose 5-phosphate <=> D-Ribulose 5-phosphate (R01056, EC 5.3.1.6). Catalysed by ribose 5-phosphate isomerase B: QZH56_24075.

Serine biosynthesis, glycerate-3P => serine (module M00020, complete in this genome)
1) 3-Phospho-D-glycerate <=> 3-Phosphonooxypyruvate. 3-Phospho-D-glycerate + NAD+ <=> 3-Phosphonooxypyruvate + NADH + H+ (R01513, EC 1.1.1.95). Catalysed by D-3-phosphoglycerate dehydrogenase / 2-oxoglutarate reductase: serA (QZH56_08940), QZH56_21255.
2) 3-Phosphonooxypyruvate <=> O-Phospho-L-serine. O-Phospho-L-serine + 2-Oxoglutarate <=> 3-Phosphonooxypyruvate + L-Glutamate (R04173, EC 2.6.1.52). Catalysed by phosphoserine aminotransferase: serC (QZH56_12990).
3) O-Phospho-L-serine => L-Serine. O-Phospho-L-serine + H2O <=> L-Serine + Orthophosphate (R00582, EC 3.1.3.3). Catalysed by phosphoserine phosphatase: QZH56_17540, serB (QZH56_28050).

Citrate cycle, first carbon oxidation, oxaloacetate => 2-oxoglutarate (module M00010, complete in this genome)
1) Oxaloacetate + Acetyl-CoA => Citrate. Citrate + CoA <=> Acetyl-CoA + H2O + Oxaloacetate (R00351, EC 2.3.3.1). Catalysed by citrate synthase: QZH56_07565, QZH56_07570, QZH56_12910, QZH56_23570.
2) Citrate => Isocitrate. Citrate <=> cis-Aconitate + H2O (R01325, EC 4.2.1.3). Catalysed by aconitate hydratase A / 2-methylisocitrate dehydratase: acnA (QZH56_06880). Then: Isocitrate <=> cis-Aconitate + H2O (R01900, EC 4.2.1.3). Catalysed by aconitate hydratase A / 2-methylisocitrate dehydratase: acnA. Alternatively: Citrate <=> Isocitrate (R01324, EC 4.2.1.3). Catalysed by aconitate hydratase A / 2-methylisocitrate dehydratase: acnA.
3) Isocitrate => 2-Oxoglutarate. Isocitrate + NADP+ <=> Oxalosuccinate + NADPH + H+ (R01899, EC 1.1.1.42). Catalysed by isocitrate dehydrogenase: QZH56_12580, QZH56_29570. Then: Oxalosuccinate <=> 2-Oxoglutarate + CO2 (R00268, EC 1.1.1.42). Catalysed by isocitrate dehydrogenase: QZH56_12580, QZH56_29570. Alternatively: Isocitrate + NADP+ <=> 2-Oxoglutarate + CO2 + NADPH + H+ (R00267, EC 1.1.1.42). Catalysed by isocitrate dehydrogenase: QZH56_12580, QZH56_29570.

Proline biosynthesis, glutamate => proline (module M00015, complete in this genome)
1) L-Glutamate => L-Glutamyl 5-phosphate. ATP + L-Glutamate <=> ADP + L-Glutamyl 5-phosphate (R00239, EC 2.7.2.11). Catalysed by glutamate 5-kinase: proB (QZH56_24505).
2) L-Glutamyl 5-phosphate => L-Glutamate 5-semialdehyde. L-Glutamate 5-semialdehyde + Orthophosphate + NADP+ <=> L-Glutamyl 5-phosphate + NADPH + H+ (R03313, EC 1.2.1.41). Catalysed by glutamate-5-semialdehyde dehydrogenase: QZH56_24515.
3) L-Glutamate 5-semialdehyde => (S)-1-Pyrroline-5-carboxylate. L-Glutamate 5-semialdehyde <=> (S)-1-Pyrroline-5-carboxylate + H2O (R03314). Non-enzymatic.
4) (S)-1-Pyrroline-5-carboxylate => L-Proline. L-Proline + NADP+ <=> (S)-1-Pyrroline-5-carboxylate + NADPH + H+ (R01251, EC 1.5.1.2). Catalysed by pyrroline-5-carboxylate reductase: proC (QZH56_19390).

Arginine biosynthesis, ornithine => arginine (module M00844, complete in this genome)
1) Carbamoyl phosphate + L-Ornithine => L-Citrulline. Carbamoyl phosphate + L-Ornithine <=> Orthophosphate + L-Citrulline (R01398, EC 2.1.3.3). Catalysed by ornithine carbamoyltransferase: argF (QZH56_06925), QZH56_21160.
2) L-Citrulline + L-Aspartate => N-(L-Arginino)succinate. ATP + L-Citrulline + L-Aspartate <=> AMP + Diphosphate + N-(L-Arginino)succinate (R01954, EC 6.3.4.5). Catalysed by argininosuccinate synthase: QZH56_29630.
3) N-(L-Arginino)succinate => L-Arginine + Fumarate. N-(L-Arginino)succinate <=> Fumarate + L-Arginine (R01086, EC 4.3.2.1). Catalysed by argininosuccinate lyase: argH (QZH56_29635).

Cysteine biosynthesis, homocysteine + serine => cysteine (module M00338, complete in this genome)
1) L-Serine + L-Homocysteine => L-Cystathionine. L-Serine + L-Homocysteine <=> L-Cystathionine + H2O (R01290, EC 4.2.1.22). Catalysed by cystathionine beta-synthase: QZH56_21990.
2) L-Cystathionine => L-Cysteine. L-Cystathionine + H2O <=> L-Cysteine + Ammonia + 2-Oxobutanoate (R01001, EC 4.4.1.1). Catalysed by cystathionine gamma-lyase: QZH56_17520.

Methionine biosynthesis, aspartate => homoserine => methionine (module M00017, partly present)
1) L-Aspartate => 4-Phospho-L-aspartate. Reaction R00480 (QZH56_02250, QZH56_09110, QZH56_16335), as in step 1 of module M00016.
2) 4-Phospho-L-aspartate => L-Aspartate 4-semialdehyde. Reaction R02291 (QZH56_09115, QZH56_16330, QZH56_24015), as in step 2 of module M00016.
3) L-Aspartate 4-semialdehyde => L-Homoserine. Reaction R01773 (QZH56_09905), as in step 3 of module M00018. Alternatively: Reaction R01775 (QZH56_09905), as in step 3 of module M00018.
4) L-Homoserine => O-Succinyl-L-homoserine. Reaction R01777. No gene is listed for this step.
5) O-Succinyl-L-homoserine => L-Cystathionine. O-Succinyl-L-homoserine + L-Cysteine <=> L-Cystathionine + Succinate (R03260, EC 2.5.1.48). Catalysed by cystathionine gamma-synthase: QZH56_11695.
6) From the product of step 3: L-Homoserine => O-Phospho-L-homoserine. Reaction R01771 (thrB), as in step 4 of module M00018.
7) O-Phospho-L-homoserine => L-Cystathionine. Reaction R13363. No gene is listed for this step.
8) L-Cystathionine => L-Homocysteine. L-Cystathionine + H2O <=> L-Homocysteine + Ammonia + Pyruvate (R01286, EC 4.4.1.13). Catalysed by cysteine-S-conjugate beta-lyase: QZH56_32665.
9) L-Homocysteine => L-Methionine. 5-Methyltetrahydrofolate + L-Homocysteine <=> Tetrahydrofolate + L-Methionine (R00946, EC 2.1.1.13). Catalysed by 5-methyltetrahydrofolate--homocysteine methyltransferase: metH (QZH56_29005). Alternatively: 5-Methyltetrahydropteroyltri-L-glutamate + L-Homocysteine <=> Tetrahydropteroyltri-L-glutamate + L-Methionine (R04405, EC 2.1.1.14). Catalysed by 5-methyltetrahydropteroyltriglutamate--homocysteine methyltransferase: metE (QZH56_29215).

Shikimate pathway, phosphoenolpyruvate + erythrose-4P => chorismate (module M00022, partly present)
1) Phosphoenolpyruvate + D-Erythrose 4-phosphate => 2-Dehydro-3-deoxy-D-arabino-heptonate 7-phosphate. Phosphoenolpyruvate + D-Erythrose 4-phosphate + H2O <=> 2-Dehydro-3-deoxy-D-arabino-heptonate 7-phosphate + Orthophosphate (R01826, EC 2.5.1.54). Catalysed by 3-deoxy-7-phosphoheptulonate synthase: QZH56_26840.
2) 2-Dehydro-3-deoxy-D-arabino-heptonate 7-phosphate => 3-Dehydroquinate. 2-Dehydro-3-deoxy-D-arabino-heptonate 7-phosphate <=> 3-Dehydroquinate + Orthophosphate (R03083, EC 4.2.3.4). Catalysed by 3-dehydroquinate synthase: aroB (QZH56_30035).
3) 3-Dehydroquinate => 3-Dehydroshikimate. 3-Dehydroquinate <=> 3-Dehydroshikimate + H2O (R03084, EC 4.2.1.10). Catalysed by 3-dehydroquinate dehydratase II: aroQ (QZH56_30040).
4) 3-Dehydroshikimate => Shikimate. Reaction R02413. No gene is listed for this step.
5) Shikimate => Shikimate 3-phosphate. ATP + Shikimate <=> ADP + Shikimate 3-phosphate (R02412, EC 2.7.1.71). Catalysed by shikimate kinase: QZH56_30030.
6) Shikimate 3-phosphate => 5-O-(1-Carboxyvinyl)-3-phosphoshikimate. Phosphoenolpyruvate + Shikimate 3-phosphate <=> Orthophosphate + 5-O-(1-Carboxyvinyl)-3-phosphoshikimate (R03460, EC 2.5.1.19). Catalysed by 3-phosphoshikimate 1-carboxyvinyltransferase: aroA (QZH56_10570).
7) 5-O-(1-Carboxyvinyl)-3-phosphoshikimate => Chorismate. 5-O-(1-Carboxyvinyl)-3-phosphoshikimate <=> Chorismate + Orthophosphate (R01714, EC 4.2.3.5). Catalysed by chorismate synthase: aroC (QZH56_30025).

Tryptophan biosynthesis, chorismate => tryptophan (module M00023, partly present)
1) Chorismate => Anthranilate. Chorismate + Ammonia <=> Anthranilate + Pyruvate + H2O (R00985, EC 4.1.3.27). Catalysed by anthranilate synthase component I: QZH56_27200. Alternatively: Chorismate + L-Glutamine <=> Anthranilate + Pyruvate + L-Glutamate (R00986, EC 4.1.3.27). Catalysed by anthranilate synthase component I: QZH56_27200.
2) Anthranilate => N-(5-Phospho-D-ribosyl)anthranilate. N-(5-Phospho-D-ribosyl)anthranilate + Diphosphate <=> Anthranilate + 5-Phospho-alpha-D-ribose 1-diphosphate (R01073, EC 2.4.2.18). Catalysed by anthranilate phosphoribosyltransferase: trpD (QZH56_26715).
3) N-(5-Phospho-D-ribosyl)anthranilate <=> 1-(2-Carboxyphenylamino)-1-deoxy-D-ribulose 5-phosphate (R03509, EC 5.3.1.24). Catalysed by phosphoribosylanthranilate isomerase: QZH56_01425; phosphoribosyl isomerase A: priA.
4) 1-(2-Carboxyphenylamino)-1-deoxy-D-ribulose 5-phosphate => Indoleglycerol phosphate. 1-(2-Carboxyphenylamino)-1-deoxy-D-ribulose 5-phosphate <=> Indoleglycerol phosphate + CO2 + H2O (R03508, EC 4.1.1.48). Catalysed by indole-3-glycerol phosphate synthase: trpC (QZH56_01420), trpC (QZH56_27220).
5) Indoleglycerol phosphate => L-Tryptophan. L-Serine + Indoleglycerol phosphate <=> L-Tryptophan + D-Glyceraldehyde 3-phosphate + H2O (R02722, EC 4.2.1.20). Catalysed by tryptophan synthase alpha chain: trpA (QZH56_27235); tryptophan synthase beta chain: trpB (QZH56_27230).

Lysine biosynthesis, mediated by LysW, 2-aminoadipate => lysine (module M00031, partly present)
1) L-2-Aminoadipate => LysW-gamma-L-alpha-aminoadipate. L-2-Aminoadipate + alpha-Aminoadipate carrier protein LysW + ATP <=> LysW-gamma-L-alpha-aminoadipate + ADP + Orthophosphate (R09775, EC 6.3.2.43). Catalysed by [lysine-biosynthesis-protein LysW]---L-2-aminoadipate ligase: QZH56_15290.
2) LysW-gamma-L-alpha-aminoadipate => LysW-gamma-L-alpha-aminoadipyl 6-phosphate. LysW-gamma-L-alpha-aminoadipate + ATP <=> LysW-gamma-L-alpha-aminoadipyl 6-phosphate + ADP (R09776, EC 2.7.2.17). Catalysed by [amino group carrier protein]-L-2-aminoadipate/L-glutamate 6-kinase: QZH56_15300.
3) LysW-gamma-L-alpha-aminoadipyl 6-phosphate => LysW-gamma-L-alpha-aminoadipate 6-semialdehyde. LysW-gamma-L-alpha-aminoadipyl 6-phosphate + NADPH + H+ <=> LysW-gamma-L-alpha-aminoadipate 6-semialdehyde + NADP+ + Orthophosphate (R09777, EC 1.2.1.103). Catalysed by [amino group carrier protein]-6-phospho-L-2-aminoadipate/5-phospho-L-glutamate reductase: argC (QZH56_15295).
4) LysW-gamma-L-alpha-aminoadipate 6-semialdehyde => LysW-gamma-L-lysine. Reaction R09778. No gene is listed for this step.
5) LysW-gamma-L-lysine => L-Lysine. LysW-gamma-L-lysine + H2O <=> L-Lysine + alpha-Aminoadipate carrier protein LysW (R09779, EC 3.5.1.130). Catalysed by [amino group carrier protein]-lysine/ornithine hydrolase: QZH56_15305.

Phenylalanine biosynthesis, chorismate => phenylpyruvate => phenylalanine (module M00024, partly present)
1) Chorismate <=> Prephenate (R01715, EC 5.4.99.5). Catalysed by chorismate mutase: QZH56_27330; chorismate mutase: QZH56_12740, aroQ (QZH56_33975).
2) Prephenate => Phenylpyruvate. Prephenate <=> Phenylpyruvate + H2O + CO2 (R01373, EC 4.2.1.51). Catalysed by prephenate dehydratase: pheA (QZH56_17340).
3) Phenylpyruvate => L-Phenylalanine. L-Phenylalanine + 2-Oxoglutarate <=> Phenylpyruvate + L-Glutamate (R00694, EC 2.6.1.1, 2.6.1.9). Catalysed by aspartate aminotransferase: QZH56_20055; histidinol-phosphate aminotransferase: hisC, QZH56_27150, cobC.

Tyrosine biosynthesis, chorismate => HPP => tyrosine (module M00025, partly present)
1) Chorismate => Prephenate. Reaction R01715 (QZH56_27330, QZH56_12740, aroQ), as in step 1 of module M00024.
2) Prephenate => 3-(4-Hydroxyphenyl)pyruvate. Prephenate + NAD+ <=> 3-(4-Hydroxyphenyl)pyruvate + CO2 + NADH + H+ (R01728, EC 1.3.1.12). Catalysed by prephenate dehydrogenase: QZH56_28305.
3) 3-(4-Hydroxyphenyl)pyruvate => L-Tyrosine. L-Tyrosine + 2-Oxoglutarate <=> 3-(4-Hydroxyphenyl)pyruvate + L-Glutamate (R00734, EC 2.6.1.1, 2.6.1.9). Catalysed by aspartate aminotransferase: QZH56_20055; histidinol-phosphate aminotransferase: hisC, QZH56_27150, cobC.

Ornithine biosynthesis, mediated by LysW, glutamate => ornithine (module M00763, partly present)
1) L-Glutamate => LysW-L-glutamate. Reaction R10929. No gene is listed for this step.
2) LysW-L-glutamate => LysW-L-glutamyl 5-phosphate. LysW-L-glutamate + ATP <=> LysW-L-glutamyl 5-phosphate + ADP (R10930, EC 2.7.2.19). Catalysed by [amino group carrier protein]-L-2-aminoadipate/L-glutamate 6-kinase: QZH56_15300.
3) LysW-L-glutamyl 5-phosphate => LysW-L-glutamate 5-semialdehyde. LysW-L-glutamyl 5-phosphate + NADPH + H+ <=> LysW-L-glutamate 5-semialdehyde + NADP+ + Orthophosphate (R10931, EC 1.2.1.106). Catalysed by [amino group carrier protein]-6-phospho-L-2-aminoadipate/5-phospho-L-glutamate reductase: argC.
4) LysW-L-glutamate 5-semialdehyde => LysW-L-ornithine. Reaction R10932. No gene is listed for this step.
5) LysW-L-ornithine => L-Ornithine. LysW-L-ornithine + H2O <=> L-Ornithine + alpha-Aminoadipate carrier protein LysW (R10933, EC 3.5.1.132). Catalysed by [amino group carrier protein]-lysine/ornithine hydrolase: QZH56_15305.

Isoleucine biosynthesis, pyruvate => 2-oxobutanoate (module M00535, partly present)
1) Pyruvate => (R)-2-Methylmalate. Reaction R07399. No gene is listed for this step.
2) (R)-2-Methylmalate => 2-Methylmaleate. (R)-2-Methylmalate <=> 2-Methylmaleate + H2O (R03896, EC 4.2.1.35). Catalysed by 3-isopropylmalate/(R)-2-methylmalate dehydratase large subunit: leuC (QZH56_08725), QZH56_33560, QZH56_33580; 3-isopropylmalate/(R)-2-methylmalate dehydratase small subunit: leuD (QZH56_08720), QZH56_33555, QZH56_33565.
3) 2-Methylmaleate => D-erythro-3-Methylmalate. 2-Methylmaleate + H2O <=> D-erythro-3-Methylmalate (R03898, EC 4.2.1.35). Catalysed by 3-isopropylmalate/(R)-2-methylmalate dehydratase large subunit: leuC, QZH56_33560, QZH56_33580; 3-isopropylmalate/(R)-2-methylmalate dehydratase small subunit: leuD, QZH56_33555, QZH56_33565.
4) D-erythro-3-Methylmalate => 2-Oxobutanoate. 2-Oxobutanoate + CO2 + NADH + H+ <=> D-erythro-3-Methylmalate + NAD+ (R00994, EC 1.1.1.85). Catalysed by 3-isopropylmalate dehydrogenase: QZH56_08875.

Formaldehyde assimilation, ribulose monophosphate pathway (module M00345, partly present)
1) D-Ribulose 5-phosphate + Formaldehyde <=> D-arabino-Hex-3-ulose 6-phosphate. Reaction R05338. No gene is listed for this step.
2) D-arabino-Hex-3-ulose 6-phosphate <=> D-Fructose 6-phosphate. Reaction R05339. No gene is listed for this step.
3) D-Fructose 6-phosphate <=> D-Fructose 1,6-bisphosphate. ATP + D-Fructose 6-phosphate <=> ADP + D-Fructose 1,6-bisphosphate (R00756, EC 2.7.1.11). Catalysed by ATP-dependent phosphofructokinase / diphosphate-dependent phosphofructokinase: QZH56_09520, QZH56_26830, QZH56_31950.
4) D-Fructose 1,6-bisphosphate <=> D-Glyceraldehyde 3-phosphate. D-Fructose 1,6-bisphosphate <=> Glycerone phosphate + D-Glyceraldehyde 3-phosphate (R01068, EC 4.1.2.13). Catalysed by fructose-bisphosphate aldolase, class II: QZH56_13420, fbaA (QZH56_18850).

Further reactions
  L-Threonine => 2-Oxobutanoate. L-Threonine <=> 2-Oxobutanoate + Ammonia (R00996, EC 4.3.1.19). Catalysed by threonine dehydratase: ilvA (QZH56_11675), QZH56_33845.
  L-Methionine => S-Adenosyl-L-methionine. Orthophosphate + Diphosphate + S-Adenosyl-L-methionine <=> ATP + L-Methionine + H2O (R00177, EC 2.5.1.6). Catalysed by S-adenosylmethionine synthetase: QZH56_00735, metK (QZH56_30130).
  S-Adenosyl-L-homocysteine => S-Ribosyl-L-homocysteine. S-Adenosyl-L-homocysteine + H2O <=> S-Ribosyl-L-homocysteine + Adenine (R00194, EC 3.2.2.9). Catalysed by adenosylhomocysteine nucleosidase: QZH56_01415.
  L-Arogenate => L-Phenylalanine. L-Arogenate <=> L-Phenylalanine + H2O + CO2 (R00691, EC 4.2.1.51). Catalysed by prephenate dehydratase: pheA.
  O-Acetyl-L-serine + Hydrogen sulfide => L-Cysteine. O-Acetyl-L-serine + Hydrogen sulfide <=> L-Cysteine + Acetate (R00897, EC 2.5.1.47). Catalysed by cysteine synthase: QZH56_02685.
  D-Ribose 5-phosphate => 5-Phospho-alpha-D-ribose 1-diphosphate. ATP + D-Ribose 5-phosphate <=> AMP + 5-Phospho-alpha-D-ribose 1-diphosphate (R01049, EC 2.7.6.1). Catalysed by ribose-phosphate pyrophosphokinase: QZH56_21765.
  L-Aspartate 4-semialdehyde => L-2,4-Diaminobutanoate. L-Glutamate + L-Aspartate 4-semialdehyde <=> 2-Oxoglutarate + L-2,4-Diaminobutanoate (R06977, EC 2.6.1.76). Catalysed by diaminobutyrate-2-oxoglutarate transaminase: QZH56_02245, QZH56_07750.
  3-Methyl-2-oxobutanoic acid => alpha-Isopropylmalate. alpha-Isopropylmalate + CoA <=> Acetyl-CoA + 3-Methyl-2-oxobutanoic acid + H2O (R01213, EC 2.3.3.13). Catalysed by 2-isopropylmalate synthase: cimA (QZH56_08860), leuA (QZH56_24895), QZH56_33550.
  alpha-Isopropylmalate => (2R,3S)-3-Isopropylmalate. (2R,3S)-3-Isopropylmalate <=> alpha-Isopropylmalate (R10170, EC 4.2.1.33). Catalysed by 3-isopropylmalate/(R)-2-methylmalate dehydratase large subunit: leuC, QZH56_33560, QZH56_33580; 3-isopropylmalate/(R)-2-methylmalate dehydratase small subunit: leuD, QZH56_33555, QZH56_33565.
  (2R,3S)-3-Isopropylmalate => 4-Methyl-2-oxopentanoate. (2R,3S)-3-Isopropylmalate + NAD+ <=> 4-Methyl-2-oxopentanoate + CO2 + NADH + H+ (R10052, EC 1.1.1.85). Catalysed by 3-isopropylmalate dehydrogenase: QZH56_08875.
  L-Aspartate <=> Oxaloacetate. L-Aspartate + 2-Oxoglutarate <=> Oxaloacetate + L-Glutamate (R00355, EC 2.6.1.1). Catalysed by aspartate aminotransferase: QZH56_20055.
  L-Aspartate => L-Asparagine. ATP + L-Aspartate + L-Glutamine + H2O <=> AMP + Diphosphate + L-Asparagine + L-Glutamate (R00578, EC 6.3.5.4). Catalysed by asparagine synthase (glutamine-hydrolysing): QZH56_03535, QZH56_12320, QZH56_15035, asnB (QZH56_28635), asnB (QZH56_31660), asnB (QZH56_36475), QZH56_36935.
  L-Glutamate => L-Glutamine. ATP + L-Glutamate + Ammonia <=> ADP + Orthophosphate + L-Glutamine (R00253, EC 6.3.1.2). Catalysed by glutamine synthetase: glnA (QZH56_26380), glnA (QZH56_26490), QZH56_29390, QZH56_34140.
  L-Glutamine => L-Glutamate. 2 L-Glutamate + NADP+ <=> L-Glutamine + 2-Oxoglutarate + NADPH + H+ (R00114, EC 1.4.1.13). Catalysed by glutamate synthase (NADPH) large chain: gltB (QZH56_27255); glutamate synthase (NADPH) small chain: QZH56_27260.
  L-Threonine <=> Glycine. L-Threonine <=> Glycine + Acetaldehyde (R00751, EC 4.1.2.48). Catalysed by threonine aldolase: QZH56_02800.
  Glycine <=> L-Serine. 5,10-Methylenetetrahydrofolate + Glycine + H2O <=> Tetrahydrofolate + L-Serine (R00945, EC 2.1.2.1). Catalysed by glycine hydroxymethyltransferase: glyA (QZH56_09105), glyA (QZH56_09855).
  L-Serine => Pyruvate. L-Serine <=> Pyruvate + Ammonia (R00220, EC 4.3.1.17, 4.3.1.19). Catalysed by L-serine dehydratase: QZH56_09165; threonine dehydratase: ilvA, QZH56_33845.
  2-Oxoglutarate <=> L-Glutamate. L-Alanine + 2-Oxoglutarate <=> Pyruvate + L-Glutamate (R00258, EC 2.6.1.2). Catalysed by alanine-synthesizing transaminase: QZH56_11570.
  (S)-1-Pyrroline-5-carboxylate => L-Proline. L-Proline + NAD+ <=> (S)-1-Pyrroline-5-carboxylate + NADH + H+ (R01248, EC 1.5.1.2). Catalysed by pyrroline-5-carboxylate reductase: proC.
  O-Phospho-L-serine => L-Cysteine. O-Phospho-L-serine + Hydrogen sulfide <=> L-Cysteine + Orthophosphate (R07274, EC 2.5.1.47). Catalysed by cysteine synthase: QZH56_02685.
  L-Phenylalanine => L-Tyrosine. Tetrahydrobiopterin + L-Phenylalanine + Oxygen <=> Dihydrobiopterin + L-Tyrosine + H2O (R01795, EC 1.14.16.1). Catalysed by phenylalanine-4-hydroxylase: QZH56_16305.
  L-Histidinol => L-Histidine. L-Histidinol + 2 NAD+ + H2O <=> L-Histidine + 2 NADH + 2 H+ (R01158, EC 1.1.1.23). Catalysed by histidinol dehydrogenase: hisD.
  L-Leucine <=> 4-Methyl-2-oxopentanoate. L-Leucine + 2-Oxoglutarate <=> 4-Methyl-2-oxopentanoate + L-Glutamate (R01090, EC 2.6.1.42). Catalysed by branched-chain amino acid aminotransferase: QZH56_08870, QZH56_29775.

Modules complete in this genome
  Valine/isoleucine biosynthesis, pyruvate => valine / 2-oxobutanoate => isoleucine (M00019)
  Serine biosynthesis, glycerate-3P => serine (M00020)
  Histidine biosynthesis, PRPP => histidine (M00026)
  Ornithine biosynthesis, glutamate => ornithine (M00028)
  Ectoine biosynthesis, aspartate => ectoine (M00033)
  Cysteine biosynthesis, homocysteine + serine => cysteine (M00338)
  Citrate cycle, first carbon oxidation, oxaloacetate => 2-oxoglutarate (M00010)
  Glycolysis, core module involving three-carbon compounds (M00002)
  PRPP biosynthesis, ribose-5P => PRPP (M00005)
  Pentose phosphate pathway, non-oxidative phase, fructose-6P => ribose-5P (M00007)
  Proline biosynthesis, glutamate => proline (M00015)
  Lysine biosynthesis, succinyl-DAP pathway, aspartate => lysine (M00016)
  Threonine biosynthesis, aspartate => homoserine => threonine (M00018)
  Isoleucine biosynthesis, threonine => 2-oxobutanoate => isoleucine (M00570)
  Leucine biosynthesis, 2-oxoisovalerate => 2-oxoisocaproate (M00432)
  Arginine biosynthesis, ornithine => arginine (M00844)
